One subsystem of AGORA2 Streptococcus pneumoniae GA40183, a genome-scale metabolic model of Streptococcus pneumoniae GA40183, version 2.01: 22 reactions and 15 genes.

- 2 ATP + L-glutamine + H2O + Bicarbonate => 2 ADP + Carbamoyl phosphate + L-glutamate + 2 H+ + phosphate in the cytosol. Carbamoyl-Phosphate Synthase (Glutamine-Hydrolysing) (EC 6.3.5.5), encoded by 760804.3.1699_1.peg or 760804.3.1700_4.peg.
- L-aspartate + Carbamoyl phosphate => N-Carbamoyl-L-aspartate + H+ + phosphate in the cytosol. aspartate carbamoyltransferase (EC 2.1.3.2), encoded by 760804.3.1701_5.peg.
- (S)-dihydroorotate + H2O <=> N-Carbamoyl-L-aspartate + H+ in the cytosol. Dihydroorotase (EC 3.5.2.3), encoded by 760804.3.1595_6.peg.
- ATP + L-glutamine + H2O + UTP => ADP + CTP + L-glutamate + 2 H+ + phosphate in the cytosol. CTP Synthase (Glutamine) (EC 6.3.4.2), encoded by 760804.3.500_19.peg.
- (S)-dihydroorotate + Fumarate => Orotate + Succinate in the cytosol. Fumarate dependent DHORD (EC 1.3.98.1), encoded by 760804.3.753_9.peg.
- Orotate + 5-Phospho-alpha-D-ribose 1-diphosphate => Orotidine 5-phosphate + Diphosphate in the cytosol. Orotidine-5-phosphate pyrophosphate phosphoribosyltransferase (EC 2.4.2.10), encoded by 760804.3.695_13.peg.
- H+ + Orotidine 5-phosphate => CO2 + UMP in the cytosol. Orotidine-5-Phosphate Decarboxylase (EC 4.1.1.23), encoded by 760804.3.694_14.peg.
- ATP + Uridine => ADP + H+ + UMP in the cytosol. Uridine Kinase (ATP:Uridine) (EC 2.7.1.213, 2.7.1.48), encoded by CN55_RS11130.
- Cytidine + dCTP => CMP + dCDP + H+ in the cytosol. cytidine kinase (dCTP:Cytidine) (EC 2.7.1.48), encoded by CN55_RS11130.
- Cytidine + dUTP => CMP + dUDP + H+ in the cytosol. cytidine kinase (dUTP:Cytidine) (EC 2.7.1.48), encoded by CN55_RS11130.
- Cytidine + dATP => CMP + dADP + H+ in the cytosol. cytidine kinase (dATP:Cytidine) (EC 2.7.1.48), encoded by CN55_RS11130.
- Cytidine + dGTP => CMP + dGDP + H+ in the cytosol. cytidine kinase (dGTP:Cytidine) (EC 2.7.1.48), encoded by CN55_RS11130.
- Cytidine + dTTP => CMP + dTDP + H+ in the cytosol. cytidine kinase (dTTP:Cytidine) (EC 2.7.1.48), encoded by CN55_RS11130.
- GTP + Uridine => GDP + H+ + UMP in the cytosol. uridine kinase (GTP:Uridine) (EC 2.7.1.48), encoded by CN55_RS11130.
- ITP(3-) + Uridine => H+ + IDP(3-) + UMP in the cytosol. uridine kinase (ITP:Uridine) (EC 2.7.1.48), encoded by CN55_RS11130.
- Uridine + UTP => H+ + UDP + UMP in the cytosol. uridine kinase (UTP:Uridine) (EC 2.7.1.48), encoded by CN55_RS11130.
- dCTP + Uridine => dCDP + H+ + UMP in the cytosol. uridine kinase (dCTP:Uridine) (EC 2.7.1.48), encoded by CN55_RS11130.
- dUTP + Uridine => dUDP + H+ + UMP in the cytosol. uridine kinase (dUTP:Uridine) (EC 2.7.1.48), encoded by CN55_RS11130.
- dATP + Uridine => dADP + H+ + UMP in the cytosol. uridine kinase (dATP:Uridine) (EC 2.7.1.48), encoded by CN55_RS11130.
- dGTP + Uridine => dGDP + H+ + UMP in the cytosol. uridine kinase (dGTP:Uridine) (EC 2.7.1.48), encoded by CN55_RS11130.
- dTTP + Uridine => dTDP + H+ + UMP in the cytosol. uridine kinase (dTTP:Uridine) (EC 2.7.1.48), encoded by CN55_RS11130.
- alpha-D-Ribose 5-phosphate + uracil <=> H2O + Pseudouridine 5-phosphate in the cytosol. yUMP synthetase (EC 4.2.1.70), encoded by (CN55_RS09100 and CN55_RS11140) or (CN55_RS10385 and unknown genes and CN55_RS07770 and (CN55_RS04480 or CN55_RS06485)).

Genes: 760804.3.1701_5.peg, 760804.3.1699_1.peg, 760804.3.1700_4.peg, 760804.3.500_19.peg, 760804.3.753_9.peg, 760804.3.1595_6.peg, 760804.3.694_14.peg, 760804.3.695_13.peg, CN55_RS11130, CN55_RS09100, CN55_RS11140, CN55_RS10385, CN55_RS07770, CN55_RS04480, CN55_RS06485

Subsystem: Pyrimidine synthesis